Thiamine metabolism in Enterococcus faecalis T16
Subsystem of AGORA2 Enterococcus faecalis T16, a genome-scale metabolic model of Enterococcus faecalis T16, version 2.01. It holds 9 reactions and 10 genes.

1. tRNA uracil 4-sulfurtransferase
   Adenylyl-[ThiS protein] + S-sulfanylcysteine-[IscS protein] + NADPH <=> AMP + HS-[IscS protein] + NADP+ + Thiocarboxy-[ThiS protein]  (cytosol)
   Genes: 1158662.3.2518_15.peg

2. thiazole phosphate synthesis
   ATP + L-cysteine + 1-deoxy-D-xylulose 5-phosphate + L-tyrosine => 4-Hydroxy-benzyl alcohol + 4-Methyl-5-(2-phosphoethyl)-thiazole + L-alanine + AMP + CO2 + H2O + H+ + Diphosphate  (cytosol)
   Genes: unknown genes and (UMG_RS14420 or UMG_RS12840) and unknown gene

3. thiamine-phosphate diphosphorylase, EC 2.5.1.3
   2-Methyl-4-amino-5-hydroxymethylpyrimidine diphosphate + 4-Methyl-5-(2-phosphoethyl)-thiazole + H+ => Diphosphate + Thiamin monophosphate  (cytosol)
   Genes: UMG_RS15595

4. Thiamine-phosphate diphosphorylase
   2-Methyl-4-amino-5-hydroxymethylpyrimidine diphosphate + 4-Methyl-5-[2-(phosphonooxy)ethyl]-1,3-thiazole-2-carboxylate + 2 H+ <=> CO2 + Diphosphate + Thiamin monophosphate  (cytosol)
   Genes: 1158662.3.2421_5.peg

5. Thiamin Pyrophosphokinase (Ec 2.7.6.2)
   ATP + Thiamin => AMP + H+ + Thiamine diphosphate  (cytosol)
   Genes: UMG_RS16750

6. thiaminase, EC 3.5.99.2
   H2O + Thiamin => 4-Amino-5-hydroxymethyl-2-methylpyrimidine + 4-Methyl-5-(2-hydroxyethyl)-thiazole + H+  (cytosol)
   Genes: UMG_RS15550

7. hydroxymethylpyrimidine kinase (ATP), EC 2.7.1.49
   4-Amino-5-hydroxymethyl-2-methylpyrimidine + ATP => 4-Amino-2-methyl-5-phosphomethylpyrimidine + ADP + H+  (cytosol)
   Genes: UMG_RS15590

8. phosphomethylpyrimidine kinase, EC 2.7.4.7
   4-Amino-2-methyl-5-phosphomethylpyrimidine + ATP => 2-Methyl-4-amino-5-hydroxymethylpyrimidine diphosphate + ADP  (cytosol)
   Genes: 1158662.3.2420_18.peg

9. hydroxyethylthiazole kinase, EC 2.7.1.50
   4-Methyl-5-(2-hydroxyethyl)-thiazole + ATP => 4-Methyl-5-(2-phosphoethyl)-thiazole + ADP + H+  (cytosol)
   Genes: UMG_RS15600